# Biosynthesis of amino acids - Tessaracoccus flavus
KEGG pathway tfl01230
Organism: Tessaracoccus flavus (Prokaryotes > Bacteria > Actinomycetota > Tessaracoccus)
Derived from the reference map by orthology, which does not show that the pathway is active here.
Class: Pathway map

Valine/isoleucine biosynthesis, pyruvate => valine / 2-oxobutanoate => isoleucine (module M00019, complete in this genome):
1. Pyruvate => (S)-2-Acetolactate. (S)-2-Acetolactate + CO2 <=> 2 Pyruvate (R00226, EC 2.2.1.6). Catalysed by acetolactate synthase I/II/III large subunit: RPIT_07970; acetolactate synthase I/III small subunit: RPIT_07965.
2. (S)-2-Acetolactate <=> 3-Hydroxy-3-methyl-2-oxobutanoic acid (R05071, EC 1.1.1.86). Catalysed by ketol-acid reductoisomerase: RPIT_07960.
3. 3-Hydroxy-3-methyl-2-oxobutanoic acid => (R)-2,3-Dihydroxy-3-methylbutanoate. (R)-2,3-Dihydroxy-3-methylbutanoate + NADP+ <=> 3-Hydroxy-3-methyl-2-oxobutanoic acid + NADPH + H+ (R04440, EC 1.1.1.86). Catalysed by ketol-acid reductoisomerase: RPIT_07960.
Alternative to steps 2-3: (S)-2-Acetolactate => (R)-2,3-Dihydroxy-3-methylbutanoate. (R)-2,3-Dihydroxy-3-methylbutanoate + NADP+ <=> (S)-2-Acetolactate + NADPH + H+ (R04439, EC 1.1.1.86). Catalysed by ketol-acid reductoisomerase: RPIT_07960.
4. (R)-2,3-Dihydroxy-3-methylbutanoate => 3-Methyl-2-oxobutanoic acid. (R)-2,3-Dihydroxy-3-methylbutanoate <=> 3-Methyl-2-oxobutanoic acid + H2O (R04441, EC 4.2.1.9). Catalysed by dihydroxy-acid dehydratase: RPIT_07000.
5. 3-Methyl-2-oxobutanoic acid <=> L-Valine. L-Valine + 2-Oxoglutarate <=> 3-Methyl-2-oxobutanoic acid + L-Glutamate (R01214, EC 2.6.1.42). Catalysed by branched-chain amino acid aminotransferase: RPIT_05675, RPIT_14255.
6. New starting compound: 2-Oxobutanoate => (S)-2-Aceto-2-hydroxybutanoate. Pyruvate + 2-Oxobutanoate <=> (S)-2-Aceto-2-hydroxybutanoate + CO2 (R08648, EC 2.2.1.6). Catalysed by acetolactate synthase I/II/III large subunit: RPIT_07970; acetolactate synthase I/III small subunit: RPIT_07965.
7. (S)-2-Aceto-2-hydroxybutanoate <=> (R)-3-Hydroxy-3-methyl-2-oxopentanoate (R05069, EC 1.1.1.86). Catalysed by ketol-acid reductoisomerase: RPIT_07960.
8. (R)-3-Hydroxy-3-methyl-2-oxopentanoate => (R)-2,3-Dihydroxy-3-methylpentanoate. (R)-2,3-Dihydroxy-3-methylpentanoate + NADP+ <=> (R)-3-Hydroxy-3-methyl-2-oxopentanoate + NADPH + H+ (R05068, EC 1.1.1.86). Catalysed by ketol-acid reductoisomerase: RPIT_07960.
9. (R)-2,3-Dihydroxy-3-methylpentanoate => (S)-3-Methyl-2-oxopentanoic acid. (R)-2,3-Dihydroxy-3-methylpentanoate <=> (S)-3-Methyl-2-oxopentanoic acid + H2O (R05070, EC 4.2.1.9). Catalysed by dihydroxy-acid dehydratase: RPIT_07000.
10. (S)-3-Methyl-2-oxopentanoic acid <=> L-Isoleucine. L-Isoleucine + 2-Oxoglutarate <=> (S)-3-Methyl-2-oxopentanoic acid + L-Glutamate (R02199, EC 2.6.1.42). Catalysed by branched-chain amino acid aminotransferase: RPIT_05675, RPIT_14255.

Lysine biosynthesis, succinyl-DAP pathway, aspartate => lysine (module M00016, complete in this genome):
1. L-Aspartate => 4-Phospho-L-aspartate. ATP + L-Aspartate <=> ADP + 4-Phospho-L-aspartate (R00480, EC 2.7.2.4). Catalysed by aspartate kinase: RPIT_12215.
2. 4-Phospho-L-aspartate => L-Aspartate 4-semialdehyde. L-Aspartate 4-semialdehyde + Orthophosphate + NADP+ <=> 4-Phospho-L-aspartate + NADPH + H+ (R02291, EC 1.2.1.11). Catalysed by aspartate-semialdehyde dehydrogenase: RPIT_01680.
3. L-Aspartate 4-semialdehyde => (2S,4S)-4-Hydroxy-2,3,4,5-tetrahydrodipicolinate. L-Aspartate 4-semialdehyde + Pyruvate <=> (2S,4S)-4-Hydroxy-2,3,4,5-tetrahydrodipicolinate + H2O (R10147, EC 4.3.3.7). Catalysed by 4-hydroxy-tetrahydrodipicolinate synthase: RPIT_10155, RPIT_12400.
4. (2S,4S)-4-Hydroxy-2,3,4,5-tetrahydrodipicolinate => 2,3,4,5-Tetrahydrodipicolinate. 2,3,4,5-Tetrahydrodipicolinate + NAD+ + H2O <=> (2S,4S)-4-Hydroxy-2,3,4,5-tetrahydrodipicolinate + NADH + H+ (R04198, EC 1.17.1.8). Catalysed by 4-hydroxy-tetrahydrodipicolinate reductase: RPIT_04645. Alternatively: 2,3,4,5-Tetrahydrodipicolinate + NADP+ + H2O <=> (2S,4S)-4-Hydroxy-2,3,4,5-tetrahydrodipicolinate + NADPH + H+ (R04199, EC 1.17.1.8). Catalysed by 4-hydroxy-tetrahydrodipicolinate reductase: RPIT_04645.
5. 2,3,4,5-Tetrahydrodipicolinate => N-Succinyl-2-L-amino-6-oxoheptanedioate. Succinyl-CoA + 2,3,4,5-Tetrahydrodipicolinate + H2O <=> CoA + N-Succinyl-2-L-amino-6-oxoheptanedioate (R04365, EC 2.3.1.117). Catalysed by 2,3,4,5-tetrahydropyridine-2,6-dicarboxylate N-succinyltransferase: RPIT_10215.
6. N-Succinyl-2-L-amino-6-oxoheptanedioate => N-Succinyl-LL-2,6-diaminoheptanedioate. N-Succinyl-LL-2,6-diaminoheptanedioate + 2-Oxoglutarate <=> N-Succinyl-2-L-amino-6-oxoheptanedioate + L-Glutamate (R04475, EC 2.6.1.17). Catalysed by acetylornithine/N-succinyldiaminopimelate aminotransferase: RPIT_08205.
7. N-Succinyl-LL-2,6-diaminoheptanedioate => LL-2,6-Diaminoheptanedioate. N-Succinyl-LL-2,6-diaminoheptanedioate + H2O <=> Succinate + LL-2,6-Diaminoheptanedioate (R02734, EC 3.5.1.18). Catalysed by succinyl-diaminopimelate desuccinylase: RPIT_10190.
8. LL-2,6-Diaminoheptanedioate <=> meso-2,6-Diaminoheptanedioate (R02735, EC 5.1.1.7). Catalysed by diaminopimelate epimerase: RPIT_07050.
9. meso-2,6-Diaminoheptanedioate => L-Lysine. meso-2,6-Diaminoheptanedioate <=> L-Lysine + CO2 (R00451, EC 4.1.1.20). Catalysed by diaminopimelate decarboxylase: RPIT_03125, RPIT_06750.

Methionine biosynthesis, aspartate => homoserine => methionine (module M00017, complete in this genome):
1. L-Aspartate => 4-Phospho-L-aspartate. Reaction R00480 (RPIT_12215), as in step 1 of module M00016.
2. 4-Phospho-L-aspartate => L-Aspartate 4-semialdehyde. Reaction R02291 (RPIT_01680), as in step 2 of module M00016.
3. L-Aspartate 4-semialdehyde => L-Homoserine. L-Homoserine + NAD+ <=> L-Aspartate 4-semialdehyde + NADH + H+ (R01773, EC 1.1.1.3). Catalysed by homoserine dehydrogenase: RPIT_06745. Alternatively: L-Homoserine + NADP+ <=> L-Aspartate 4-semialdehyde + NADPH + H+ (R01775, EC 1.1.1.3). Catalysed by homoserine dehydrogenase: RPIT_06745.
4. L-Homoserine => O-Succinyl-L-homoserine. Succinyl-CoA + L-Homoserine <=> CoA + O-Succinyl-L-homoserine (R01777, EC 2.3.1.46). Catalysed by homoserine O-acetyltransferase/O-succinyltransferase: RPIT_06005.
5. O-Succinyl-L-homoserine => L-Cystathionine. O-Succinyl-L-homoserine + L-Cysteine <=> L-Cystathionine + Succinate (R03260, EC 2.5.1.48). Catalysed by cystathionine gamma-synthase: RPIT_11240.
6. From the product of step 3: L-Homoserine => O-Phospho-L-homoserine. ATP + L-Homoserine <=> ADP + O-Phospho-L-homoserine (R01771, EC 2.7.1.39). Catalysed by homoserine kinase: RPIT_06740.
7. O-Phospho-L-homoserine => L-Cystathionine. Reaction R13363. No gene is listed for this step.
8. L-Cystathionine => L-Homocysteine. L-Cystathionine + H2O <=> L-Homocysteine + Ammonia + Pyruvate (R01286, EC 4.4.1.13). Catalysed by cysteine-S-conjugate beta-lyase: RPIT_12190.
9. L-Homocysteine => L-Methionine. 5-Methyltetrahydrofolate + L-Homocysteine <=> Tetrahydrofolate + L-Methionine (R00946, EC 2.1.1.13). Catalysed by 5-methyltetrahydrofolate--homocysteine methyltransferase: RPIT_06120.

Histidine biosynthesis, PRPP => histidine (module M00026, complete in this genome):
1. 5-Phospho-alpha-D-ribose 1-diphosphate => 1-(5-Phospho-D-ribosyl)-ATP. 1-(5-Phospho-D-ribosyl)-ATP + Diphosphate <=> ATP + 5-Phospho-alpha-D-ribose 1-diphosphate (R01071, EC 2.4.2.17). Catalysed by ATP phosphoribosyltransferase: RPIT_08300.
2. 1-(5-Phospho-D-ribosyl)-ATP => Phosphoribosyl-AMP. 1-(5-Phospho-D-ribosyl)-ATP + H2O <=> Phosphoribosyl-AMP + Diphosphate (R04035, EC 3.6.1.31). Catalysed by phosphoribosyl-ATP pyrophosphohydrolase: RPIT_08305.
3. Phosphoribosyl-AMP => 5-(5-Phospho-D-ribosylaminoformimino)-1-(5-phosphoribosyl)-imidazole-4-carboxamide. Phosphoribosyl-AMP + H2O <=> 5-(5-Phospho-D-ribosylaminoformimino)-1-(5-phosphoribosyl)-imidazole-4-carboxamide (R04037, EC 3.5.4.19). Catalysed by phosphoribosyl-AMP cyclohydrolase: RPIT_06460.
4. 5-(5-Phospho-D-ribosylaminoformimino)-1-(5-phosphoribosyl)-imidazole-4-carboxamide <=> N-(5'-Phospho-D-1'-ribulosylformimino)-5-amino-1-(5''-phospho-D-ribosyl)-4-imidazolecarboxamide (R04640, EC 5.3.1.16). Catalysed by phosphoribosyl isomerase A: RPIT_06360.
5. N-(5'-Phospho-D-1'-ribulosylformimino)-5-amino-1-(5''-phospho-D-ribosyl)-4-imidazolecarboxamide => D-erythro-1-(Imidazol-4-yl)glycerol 3-phosphate. N-(5'-Phospho-D-1'-ribulosylformimino)-5-amino-1-(5''-phospho-D-ribosyl)-4-imidazolecarboxamide + L-Glutamine <=> D-erythro-1-(Imidazol-4-yl)glycerol 3-phosphate + 1-(5'-Phosphoribosyl)-5-amino-4-imidazolecarboxamide + L-Glutamate (R04558, EC 4.3.2.10). Catalysed by imidazole glycerol-phosphate synthase subunit HisF: RPIT_07985; imidazole glycerol-phosphate synthase subunit HisH: RPIT_06365.
6. D-erythro-1-(Imidazol-4-yl)glycerol 3-phosphate => 3-(Imidazol-4-yl)-2-oxopropyl phosphate. D-erythro-1-(Imidazol-4-yl)glycerol 3-phosphate <=> 3-(Imidazol-4-yl)-2-oxopropyl phosphate + H2O (R03457, EC 4.2.1.19). Catalysed by imidazoleglycerol-phosphate dehydratase: RPIT_06370.
7. 3-(Imidazol-4-yl)-2-oxopropyl phosphate => L-Histidinol phosphate. L-Histidinol phosphate + 2-Oxoglutarate <=> 3-(Imidazol-4-yl)-2-oxopropyl phosphate + L-Glutamate (R03243, EC 2.6.1.9). Catalysed by histidinol-phosphate aminotransferase: RPIT_06375.
8. L-Histidinol phosphate => L-Histidinol. L-Histidinol phosphate + H2O <=> L-Histidinol + Orthophosphate (R03013, EC 3.1.3.15). Catalysed by histidinol-phosphatase: RPIT_06825.
9. L-Histidinol => L-Histidinal. L-Histidinol + NAD+ <=> L-Histidinal + NADH + H+ (R03012, EC 1.1.1.23). Catalysed by histidinol dehydrogenase: RPIT_06380.
10. L-Histidinal => L-Histidine. L-Histidinal + H2O + NAD+ <=> L-Histidine + NADH + H+ (R01163, EC 1.1.1.23). Catalysed by histidinol dehydrogenase: RPIT_06380.

Glycolysis, core module involving three-carbon compounds (module M00002, complete in this genome):
1. Glycerone phosphate <=> D-Glyceraldehyde 3-phosphate. D-Glyceraldehyde 3-phosphate <=> Glycerone phosphate (R01015, EC 5.3.1.1). Catalysed by triosephosphate isomerase (TIM): RPIT_04220.
2. D-Glyceraldehyde 3-phosphate <=> 3-Phospho-D-glyceroyl phosphate. D-Glyceraldehyde 3-phosphate + Orthophosphate + NAD+ <=> 3-Phospho-D-glyceroyl phosphate + NADH + H+ (R01061, EC 1.2.1.12). Catalysed by glyceraldehyde 3-phosphate dehydrogenase (phosphorylating): RPIT_04210.
3. 3-Phospho-D-glyceroyl phosphate <=> 3-Phospho-D-glycerate. ATP + 3-Phospho-D-glycerate <=> ADP + 3-Phospho-D-glyceroyl phosphate (R01512, EC 2.7.2.3). Catalysed by phosphoglycerate kinase: RPIT_04215.
4. 3-Phospho-D-glycerate <=> 2-Phospho-D-glycerate. 2-Phospho-D-glycerate <=> 3-Phospho-D-glycerate (R01518, EC 5.4.2.11). Catalysed by 2,3-bisphosphoglycerate-dependent phosphoglycerate mutase: RPIT_11325, RPIT_11330.
5. 2-Phospho-D-glycerate <=> Phosphoenolpyruvate. 2-Phospho-D-glycerate <=> Phosphoenolpyruvate + H2O (R00658, EC 4.2.1.11). Catalysed by enolase 1/2/3: RPIT_10705.
6. Phosphoenolpyruvate => Pyruvate. ATP + Pyruvate <=> ADP + Phosphoenolpyruvate (R00200, EC 2.7.1.40). Catalysed by pyruvate kinase: RPIT_04080.

Ornithine biosynthesis, glutamate => ornithine (module M00028, complete in this genome):
1. L-Glutamate => N-Acetyl-L-glutamate. Acetyl-CoA + L-Glutamate <=> CoA + N-Acetyl-L-glutamate (R00259, EC 2.3.1.1). Catalysed by glutamate N-acetyltransferase / amino-acid N-acetyltransferase: RPIT_08215.
2. N-Acetyl-L-glutamate => N-Acetyl-L-glutamate 5-phosphate. ATP + N-Acetyl-L-glutamate <=> ADP + N-Acetyl-L-glutamate 5-phosphate (R02649, EC 2.7.2.8). Catalysed by acetylglutamate kinase: RPIT_08210.
3. N-Acetyl-L-glutamate 5-phosphate => N-Acetyl-L-glutamate 5-semialdehyde. N-Acetyl-L-glutamate 5-semialdehyde + Orthophosphate + NADP+ <=> N-Acetyl-L-glutamate 5-phosphate + NADPH + H+ (R03443, EC 1.2.1.38). Catalysed by N-acetyl-gamma-glutamyl-phosphate reductase: RPIT_08220.
4. N-Acetyl-L-glutamate 5-semialdehyde => N-Acetylornithine. N-Acetylornithine + 2-Oxoglutarate <=> N-Acetyl-L-glutamate 5-semialdehyde + L-Glutamate (R02283, EC 2.6.1.11). Catalysed by acetylornithine/N-succinyldiaminopimelate aminotransferase: RPIT_08205.
5. N-Acetylornithine => L-Ornithine. N-Acetylornithine + L-Glutamate <=> L-Ornithine + N-Acetyl-L-glutamate (R02282, EC 2.3.1.35). Catalysed by glutamate N-acetyltransferase / amino-acid N-acetyltransferase: RPIT_08215.

Pentose phosphate pathway, non-oxidative phase, fructose-6P => ribose-5P (module M00007, complete in this genome):
1. D-Fructose 6-phosphate + D-Glyceraldehyde 3-phosphate <=> D-Erythrose 4-phosphate + D-Xylulose 5-phosphate (R01067, EC 2.2.1.1). Catalysed by transketolase: RPIT_10275, RPIT_13870, RPIT_13875.
2. D-Erythrose 4-phosphate + D-Fructose 6-phosphate <=> Sedoheptulose 7-phosphate + D-Glyceraldehyde 3-phosphate. Sedoheptulose 7-phosphate + D-Glyceraldehyde 3-phosphate <=> D-Erythrose 4-phosphate + D-Fructose 6-phosphate (R08575, EC 2.2.1.2). Catalysed by transaldolase: RPIT_03225, RPIT_12800.
3. Sedoheptulose 7-phosphate + D-Glyceraldehyde 3-phosphate <=> D-Ribose 5-phosphate + D-Xylulose 5-phosphate (R01641, EC 2.2.1.1). Catalysed by transketolase: RPIT_10275, RPIT_13870, RPIT_13875.
4. D-Xylulose 5-phosphate <=> D-Ribulose 5-phosphate. D-Ribulose 5-phosphate <=> D-Xylulose 5-phosphate (R01529, EC 5.1.3.1). Catalysed by ribulose-phosphate 3-epimerase: RPIT_06130.
5. D-Ribulose 5-phosphate <=> D-Ribose 5-phosphate. D-Ribose 5-phosphate <=> D-Ribulose 5-phosphate (R01056, EC 5.3.1.6). Catalysed by ribose 5-phosphate isomerase B: RPIT_08915.

Serine biosynthesis, glycerate-3P => serine (module M00020, complete in this genome):
1. 3-Phospho-D-glycerate <=> 3-Phosphonooxypyruvate. 3-Phospho-D-glycerate + NAD+ <=> 3-Phosphonooxypyruvate + NADH + H+ (R01513, EC 1.1.1.95). Catalysed by D-3-phosphoglycerate dehydrogenase / 2-oxoglutarate reductase: RPIT_06830.
2. 3-Phosphonooxypyruvate <=> O-Phospho-L-serine. O-Phospho-L-serine + 2-Oxoglutarate <=> 3-Phosphonooxypyruvate + L-Glutamate (R04173, EC 2.6.1.52). Catalysed by phosphoserine aminotransferase: RPIT_11125.
3. O-Phospho-L-serine => L-Serine. O-Phospho-L-serine + H2O <=> L-Serine + Orthophosphate (R00582, EC 3.1.3.3). Catalysed by phosphoserine phosphatase: RPIT_00765.

Phenylalanine biosynthesis, chorismate => phenylpyruvate => phenylalanine (module M00024, complete in this genome):
1. Chorismate <=> Prephenate (R01715, EC 5.4.99.5). Catalysed by chorismate mutase: RPIT_09945.
2. Prephenate => Phenylpyruvate. Prephenate <=> Phenylpyruvate + H2O + CO2 (R01373, EC 4.2.1.51). Catalysed by prephenate dehydratase: RPIT_00415.
3. Phenylpyruvate => L-Phenylalanine. L-Phenylalanine + 2-Oxoglutarate <=> Phenylpyruvate + L-Glutamate (R00694, EC 2.6.1.57, 2.6.1.9). Catalysed by histidinol-phosphate aminotransferase: RPIT_06375; aromatic-amino-acid transaminase: RPIT_06935.

Tyrosine biosynthesis, chorismate => HPP => tyrosine (module M00025, complete in this genome):
1. Chorismate => Prephenate. Reaction R01715 (RPIT_09945), as in step 1 of module M00024.
2. Prephenate => 3-(4-Hydroxyphenyl)pyruvate. Prephenate + NAD+ <=> 3-(4-Hydroxyphenyl)pyruvate + CO2 + NADH + H+ (R01728, EC 1.3.1.12). Catalysed by prephenate dehydrogenase: RPIT_06100.
3. 3-(4-Hydroxyphenyl)pyruvate => L-Tyrosine. L-Tyrosine + 2-Oxoglutarate <=> 3-(4-Hydroxyphenyl)pyruvate + L-Glutamate (R00734, EC 2.6.1.57, 2.6.1.9). Catalysed by histidinol-phosphate aminotransferase: RPIT_06375; aromatic-amino-acid transaminase: RPIT_06935.

Citrate cycle, first carbon oxidation, oxaloacetate => 2-oxoglutarate (module M00010, complete in this genome):
1. Oxaloacetate + Acetyl-CoA => Citrate. Citrate + CoA <=> Acetyl-CoA + H2O + Oxaloacetate (R00351, EC 2.3.3.1). Catalysed by citrate synthase: RPIT_05095, RPIT_14165.
2. Citrate => Isocitrate. Citrate <=> cis-Aconitate + H2O (R01325, EC 4.2.1.3). Catalysed by aconitate hydratase: acnA (RPIT_05610). Then: Isocitrate <=> cis-Aconitate + H2O (R01900, EC 4.2.1.3). Catalysed by aconitate hydratase: acnA. Alternatively: Citrate <=> Isocitrate (R01324, EC 4.2.1.3). Catalysed by aconitate hydratase: acnA.
3. Isocitrate => 2-Oxoglutarate. Isocitrate + NADP+ <=> Oxalosuccinate + NADPH + H+ (R01899, EC 1.1.1.42). Catalysed by isocitrate dehydrogenase: RPIT_02410. Then: Oxalosuccinate <=> 2-Oxoglutarate + CO2 (R00268, EC 1.1.1.42). Catalysed by isocitrate dehydrogenase: RPIT_02410. Alternatively: Isocitrate + NADP+ <=> 2-Oxoglutarate + CO2 + NADPH + H+ (R00267, EC 1.1.1.42). Catalysed by isocitrate dehydrogenase: RPIT_02410.

Proline biosynthesis, glutamate => proline (module M00015, complete in this genome):
1. L-Glutamate => L-Glutamyl 5-phosphate. ATP + L-Glutamate <=> ADP + L-Glutamyl 5-phosphate (R00239, EC 2.7.2.11). Catalysed by glutamate 5-kinase: RPIT_04680.
2. L-Glutamyl 5-phosphate => L-Glutamate 5-semialdehyde. L-Glutamate 5-semialdehyde + Orthophosphate + NADP+ <=> L-Glutamyl 5-phosphate + NADPH + H+ (R03313, EC 1.2.1.41). Catalysed by glutamate-5-semialdehyde dehydrogenase: RPIT_04690.
3. L-Glutamate 5-semialdehyde => (S)-1-Pyrroline-5-carboxylate. L-Glutamate 5-semialdehyde <=> (S)-1-Pyrroline-5-carboxylate + H2O (R03314). Non-enzymatic.
4. (S)-1-Pyrroline-5-carboxylate => L-Proline. L-Proline + NADP+ <=> (S)-1-Pyrroline-5-carboxylate + NADPH + H+ (R01251, EC 1.5.1.2). Catalysed by pyrroline-5-carboxylate reductase: RPIT_01685.

Arginine biosynthesis, ornithine => arginine (module M00844, complete in this genome):
1. Carbamoyl phosphate + L-Ornithine => L-Citrulline. Carbamoyl phosphate + L-Ornithine <=> Orthophosphate + L-Citrulline (R01398, EC 2.1.3.3). Catalysed by ornithine carbamoyltransferase: RPIT_00340.
2. L-Citrulline + L-Aspartate => N-(L-Arginino)succinate. ATP + L-Citrulline + L-Aspartate <=> AMP + Diphosphate + N-(L-Arginino)succinate (R01954, EC 6.3.4.5). Catalysed by argininosuccinate synthase: RPIT_00465.
3. N-(L-Arginino)succinate => L-Arginine + Fumarate. N-(L-Arginino)succinate <=> Fumarate + L-Arginine (R01086, EC 4.3.2.1). Catalysed by argininosuccinate lyase: RPIT_08195.

Cysteine biosynthesis, serine => cysteine (module M00021, complete in this genome):
1. L-Serine => O-Acetyl-L-serine. L-Serine + Acetyl-CoA <=> O-Acetyl-L-serine + CoA (R00586, EC 2.3.1.30). Catalysed by serine O-acetyltransferase: RPIT_10335.
2. O-Acetyl-L-serine + Hydrogen sulfide => L-Cysteine. O-Acetyl-L-serine + Hydrogen sulfide <=> L-Cysteine + Acetate (R00897, EC 2.5.1.47). Catalysed by cysteine synthase: RPIT_09930.

Tryptophan biosynthesis, chorismate => tryptophan (module M00023, partly present):
1. Chorismate => Anthranilate. Chorismate + Ammonia <=> Anthranilate + Pyruvate + H2O (R00985, EC 4.1.3.27). Catalysed by anthranilate synthase component I: RPIT_06455. Alternatively: Chorismate + L-Glutamine <=> Anthranilate + Pyruvate + L-Glutamate (R00986, EC 4.1.3.27). Catalysed by anthranilate synthase component I: RPIT_06455.
2. Anthranilate => N-(5-Phospho-D-ribosyl)anthranilate. N-(5-Phospho-D-ribosyl)anthranilate + Diphosphate <=> Anthranilate + 5-Phospho-alpha-D-ribose 1-diphosphate (R01073, EC 2.4.2.18). Catalysed by anthranilate phosphoribosyltransferase: RPIT_03735.
3. N-(5-Phospho-D-ribosyl)anthranilate <=> 1-(2-Carboxyphenylamino)-1-deoxy-D-ribulose 5-phosphate (R03509, EC 5.3.1.24). Catalysed by phosphoribosyl isomerase A: RPIT_06360.
4. 1-(2-Carboxyphenylamino)-1-deoxy-D-ribulose 5-phosphate => Indoleglycerol phosphate. 1-(2-Carboxyphenylamino)-1-deoxy-D-ribulose 5-phosphate <=> Indoleglycerol phosphate + CO2 + H2O (R03508, EC 4.1.1.48). Catalysed by indole-3-glycerol phosphate synthase: RPIT_06440.
5. Indoleglycerol phosphate => L-Tryptophan. L-Serine + Indoleglycerol phosphate <=> L-Tryptophan + D-Glyceraldehyde 3-phosphate + H2O (R02722, EC 4.2.1.20). Catalysed by tryptophan synthase alpha chain: RPIT_06430, RPIT_13295; tryptophan synthase beta chain: RPIT_06435, RPIT_08490.

Shikimate pathway, phosphoenolpyruvate + erythrose-4P => chorismate (module M00022, partly present):
1. Phosphoenolpyruvate + D-Erythrose 4-phosphate => 2-Dehydro-3-deoxy-D-arabino-heptonate 7-phosphate. Phosphoenolpyruvate + D-Erythrose 4-phosphate + H2O <=> 2-Dehydro-3-deoxy-D-arabino-heptonate 7-phosphate + Orthophosphate (R01826, EC 2.5.1.54). Catalysed by 3-deoxy-7-phosphoheptulonate synthase: RPIT_03795.
2. 2-Dehydro-3-deoxy-D-arabino-heptonate 7-phosphate => 3-Dehydroquinate. Reaction R03083. No gene is listed for this step.
3. 3-Dehydroquinate => 3-Dehydroshikimate. 3-Dehydroquinate <=> 3-Dehydroshikimate + H2O (R03084, EC 4.2.1.10). Catalysed by 3-dehydroquinate dehydratase II: RPIT_09560.
4. 3-Dehydroshikimate => Shikimate. Reaction R02413. No gene is listed for this step.
5. Shikimate => Shikimate 3-phosphate. ATP + Shikimate <=> ADP + Shikimate 3-phosphate (R02412, EC 2.7.1.71). Catalysed by shikimate kinase: RPIT_06210.
6. Shikimate 3-phosphate => 5-O-(1-Carboxyvinyl)-3-phosphoshikimate. Phosphoenolpyruvate + Shikimate 3-phosphate <=> Orthophosphate + 5-O-(1-Carboxyvinyl)-3-phosphoshikimate (R03460, EC 2.5.1.19). Catalysed by 3-phosphoshikimate 1-carboxyvinyltransferase: RPIT_06815.
7. 5-O-(1-Carboxyvinyl)-3-phosphoshikimate => Chorismate. 5-O-(1-Carboxyvinyl)-3-phosphoshikimate <=> Chorismate + Orthophosphate (R01714, EC 4.2.3.5). Catalysed by chorismate synthase: RPIT_06215.

Isoleucine biosynthesis, pyruvate => 2-oxobutanoate (module M00535, partly present):
1. Pyruvate => (R)-2-Methylmalate. Reaction R07399. No gene is listed for this step.
2. (R)-2-Methylmalate => 2-Methylmaleate. (R)-2-Methylmalate <=> 2-Methylmaleate + H2O (R03896, EC 4.2.1.35). Catalysed by 3-isopropylmalate/(R)-2-methylmalate dehydratase large subunit: RPIT_07905; 3-isopropylmalate/(R)-2-methylmalate dehydratase small subunit: RPIT_07900.
3. 2-Methylmaleate => D-erythro-3-Methylmalate. 2-Methylmaleate + H2O <=> D-erythro-3-Methylmalate (R03898, EC 4.2.1.35). Catalysed by 3-isopropylmalate/(R)-2-methylmalate dehydratase large subunit: RPIT_07905; 3-isopropylmalate/(R)-2-methylmalate dehydratase small subunit: RPIT_07900.
4. D-erythro-3-Methylmalate => 2-Oxobutanoate. 2-Oxobutanoate + CO2 + NADH + H+ <=> D-erythro-3-Methylmalate + NAD+ (R00994, EC 1.1.1.85). Catalysed by 3-isopropylmalate dehydrogenase: RPIT_07945.

Formaldehyde assimilation, ribulose monophosphate pathway (module M00345, partly present):
1. D-Ribulose 5-phosphate + Formaldehyde <=> D-arabino-Hex-3-ulose 6-phosphate. Reaction R05338. No gene is listed for this step.
2. D-arabino-Hex-3-ulose 6-phosphate <=> D-Fructose 6-phosphate. Reaction R05339. No gene is listed for this step.
3. D-Fructose 6-phosphate <=> D-Fructose 1,6-bisphosphate. ATP + D-Fructose 6-phosphate <=> ADP + D-Fructose 1,6-bisphosphate (R00756, EC 2.7.1.11). Catalysed by 6-phosphofructokinase 1: RPIT_05260; ATP-dependent phosphofructokinase / diphosphate-dependent phosphofructokinase: RPIT_00675.
4. D-Fructose 1,6-bisphosphate <=> D-Glyceraldehyde 3-phosphate. D-Fructose 1,6-bisphosphate <=> Glycerone phosphate + D-Glyceraldehyde 3-phosphate (R01068, EC 4.1.2.13). Catalysed by fructose-bisphosphate aldolase, class I: RPIT_09190; fructose-bisphosphate aldolase, class II: RPIT_11555.

Further reactions:
L-Threonine => 2-Oxobutanoate. L-Threonine <=> 2-Oxobutanoate + Ammonia (R00996, EC 4.3.1.19). Catalysed by threonine dehydratase: RPIT_10505.
L-Methionine => S-Adenosyl-L-methionine. Orthophosphate + Diphosphate + S-Adenosyl-L-methionine <=> ATP + L-Methionine + H2O (R00177, EC 2.5.1.6). Catalysed by S-adenosylmethionine synthetase: RPIT_06150.
O-Phospho-L-homoserine => L-Threonine. O-Phospho-L-homoserine + H2O <=> L-Threonine + Orthophosphate (R01466, EC 4.2.3.1). Catalysed by threonine synthase: RPIT_12105.
Prephenate => L-Arogenate. Oxaloacetate + L-Arogenate <=> L-Aspartate + Prephenate (R01731, EC 2.6.1.57). Catalysed by aromatic-amino-acid transaminase: RPIT_06935.
L-Arogenate => L-Phenylalanine. L-Arogenate <=> L-Phenylalanine + H2O + CO2 (R00691, EC 4.2.1.51). Catalysed by prephenate dehydratase: RPIT_00415.
D-Ribose 5-phosphate => 5-Phospho-alpha-D-ribose 1-diphosphate. ATP + D-Ribose 5-phosphate <=> AMP + 5-Phospho-alpha-D-ribose 1-diphosphate (R01049, EC 2.7.6.1). Catalysed by ribose-phosphate pyrophosphokinase: RPIT_10740, RPIT_14185.
Pyruvate => Oxaloacetate. ATP + Pyruvate + HCO3- <=> ADP + Orthophosphate + Oxaloacetate (R00344, EC 6.4.1.1). Catalysed by pyruvate carboxylase: RPIT_11140.
3-Methyl-2-oxobutanoic acid => alpha-Isopropylmalate. alpha-Isopropylmalate + CoA <=> Acetyl-CoA + 3-Methyl-2-oxobutanoic acid + H2O (R01213, EC 2.3.3.13). Catalysed by 2-isopropylmalate synthase: RPIT_05035, RPIT_07940.
alpha-Isopropylmalate => (2R,3S)-3-Isopropylmalate. (2R,3S)-3-Isopropylmalate <=> alpha-Isopropylmalate (R10170, EC 4.2.1.33). Catalysed by 3-isopropylmalate/(R)-2-methylmalate dehydratase large subunit: RPIT_07905; 3-isopropylmalate/(R)-2-methylmalate dehydratase small subunit: RPIT_07900.
(2R,3S)-3-Isopropylmalate => 4-Methyl-2-oxopentanoate. (2R,3S)-3-Isopropylmalate + NAD+ <=> 4-Methyl-2-oxopentanoate + CO2 + NADH + H+ (R10052, EC 1.1.1.85). Catalysed by 3-isopropylmalate dehydrogenase: RPIT_07945.
L-Glutamate => L-Glutamine. ATP + L-Glutamate + Ammonia <=> ADP + Orthophosphate + L-Glutamine (R00253, EC 6.3.1.2). Catalysed by glutamine synthetase: RPIT_03500, RPIT_03540.
L-Glutamine => L-Glutamate. 2 L-Glutamate + NADP+ <=> L-Glutamine + 2-Oxoglutarate + NADPH + H+ (R00114, EC 1.4.1.13). Catalysed by glutamate synthase (NADPH) large chain: RPIT_06420; glutamate synthase (NADPH) small chain: gltD (RPIT_06415).
Glycine <=> L-Serine. 5,10-Methylenetetrahydrofolate + Glycine + H2O <=> Tetrahydrofolate + L-Serine (R00945, EC 2.1.2.1). Catalysed by glycine hydroxymethyltransferase: RPIT_11275.
L-Serine => Pyruvate. L-Serine <=> Pyruvate + Ammonia (R00220, EC 4.3.1.17, 4.3.1.19). Catalysed by L-serine dehydratase: RPIT_14195; threonine dehydratase: RPIT_10505.
(S)-1-Pyrroline-5-carboxylate => L-Proline. L-Proline + NAD+ <=> (S)-1-Pyrroline-5-carboxylate + NADH + H+ (R01248, EC 1.5.1.2). Catalysed by pyrroline-5-carboxylate reductase: RPIT_01685.
O-Phospho-L-serine => L-Cysteine. O-Phospho-L-serine + Hydrogen sulfide <=> L-Cysteine + Orthophosphate (R07274, EC 2.5.1.47). Catalysed by cysteine synthase: RPIT_09930.
L-Histidinol => L-Histidine. L-Histidinol + 2 NAD+ + H2O <=> L-Histidine + 2 NADH + 2 H+ (R01158, EC 1.1.1.23). Catalysed by histidinol dehydrogenase: RPIT_06380.
L-Leucine <=> 4-Methyl-2-oxopentanoate. L-Leucine + 2-Oxoglutarate <=> 4-Methyl-2-oxopentanoate + L-Glutamate (R01090, EC 2.6.1.42). Catalysed by branched-chain amino acid aminotransferase: RPIT_05675, RPIT_14255.

Modules complete in this genome:
Valine/isoleucine biosynthesis, pyruvate => valine / 2-oxobutanoate => isoleucine (M00019)
Serine biosynthesis, glycerate-3P => serine (M00020)
Cysteine biosynthesis, serine => cysteine (M00021)
Phenylalanine biosynthesis, chorismate => phenylpyruvate => phenylalanine (M00024)
Tyrosine biosynthesis, chorismate => HPP => tyrosine (M00025)
Histidine biosynthesis, PRPP => histidine (M00026)
Ornithine biosynthesis, glutamate => ornithine (M00028)
Citrate cycle, first carbon oxidation, oxaloacetate => 2-oxoglutarate (M00010)
Glycolysis, core module involving three-carbon compounds (M00002)
PRPP biosynthesis, ribose-5P => PRPP (M00005)
Pentose phosphate pathway, non-oxidative phase, fructose-6P => ribose-5P (M00007)
Proline biosynthesis, glutamate => proline (M00015)
Lysine biosynthesis, succinyl-DAP pathway, aspartate => lysine (M00016)
Methionine biosynthesis, aspartate => homoserine => methionine (M00017)
Threonine biosynthesis, aspartate => homoserine => threonine (M00018)
Isoleucine biosynthesis, threonine => 2-oxobutanoate => isoleucine (M00570)
Leucine biosynthesis, 2-oxoisovalerate => 2-oxoisocaproate (M00432)
Arginine biosynthesis, ornithine => arginine (M00844)
